De Novo Triacylglycerol Biosynthesis TG(16:0/18:1(11Z)/22:4(7Z,10Z,13Z,16Z)) (SMP0089226, PW090246)

Organism: Rattus norvegicus
Category: Metabolic
Propagated by homology from PW018699

Summary
A triglyceride (TG, triacylglycerol, TAG, or triacylglyceride) is an ester derived from glycerol and three fatty acids. Triglycerides are the main constituents of body fat in humans and other animals, as well as vegetable fat. They are also present in the blood to enable the bidirectional transference of adipose fat and blood glucose from the liver, and are a major component of human skin oils (Wikipedia). De novo biosynthesis of triglycerides is also known as the phosphatidic acid pathway, and it is mainly associated with the liver and adipose tissue. All membrane-localized enzymes are coloured dark green in the image. First, dihydroxyacetone phosphate (or glycerone phosphate) from glycolysis is used by the cytosolic enzyme glycerol-3-phosphate dehydrogenase [NAD(+)] to synthesize sn-glycerol 3-phosphate. Second, the mitochondrial outer membrane enzyme glycerol-3-phosphate acyltransferase esterifies an acyl-group to the sn-1 position of sn-glycerol 3-phosphate to form 1-acyl-sn-glycerol 3-phosphate (lysophosphatidic acid or LPA). The next three steps are localized to the endoplasmic reticulum membrane. The enzyme 1-acyl-sn-glycerol-3-phosphate acyltransferase converts LPA into phosphatidic acid (1,2-diacyl-sn-glycerol 3-phosphate) by esterifying an acyl-group to the sn-2 position of the glycerol backbone. Next, magnesium-dependent phosphatidate phosphatase catalyzes the conversion of phosphatidic acid into diacylglycerol. Last, the enzyme diacylglycerol O-acyltransferase synthesizes triacylglycerol from diacylglycerol and a fatty acyl-CoA.

Proteins
Glycerol-3-phosphate dehydrogenase [NAD(+)] (Gpd1l, D3ZAP9); Glycerol-3-phosphate acyltransferase 2, mitochondrial (Gpat2, D3ZI76); 1-acylglycerol-3-phosphate O-acyltransferase 1; Lipin 2; Diacylglycerol O-acyltransferase 1 (Dgat1, Q9ERM3)

Metabolites
Adrenoyl-CoA; Coenzyme A; DG(16:0/18:1(11Z)/0:0); Dihydroxyacetone phosphate; Glycerol 3-phosphate; Hydrogen Ion; LPA(16:0/0:0); NAD; NADH; PA(16:0/18:1(11Z)); Palmityl-CoA; Phosphate; TG(16:0/18:1(11Z)/22:4(7Z,10Z,13Z,16Z)); Water; cis-Vaccenoyl-CoA

Reactions
1. NADH + Dihydroxyacetone phosphate + Hydrogen Ion => NAD + Glycerol 3-phosphate; enzyme: Glycerol-3-phosphate dehydrogenase [NAD(+)], cytoplasmic (Gpd1l)
2. Palmityl-CoA + Glycerol 3-phosphate => Coenzyme A + LPA(16:0/0:0); enzyme: Glycerol-3-phosphate acyltransferase 2, mitochondrial (Gpat2)
3. Transport: LPA(16:0/0:0) [Mitochondrial Outer Membrane] => LPA(16:0/0:0) [Endoplasmic Reticulum Membrane]
4. LPA(16:0/0:0) + cis-Vaccenoyl-CoA => Coenzyme A + PA(16:0/18:1(11Z)); enzyme: 1-acylglycerol-3-phosphate O-acyltransferase 1
5. Water + PA(16:0/18:1(11Z)) => DG(16:0/18:1(11Z)/0:0) + Phosphate; enzyme: Lipin 2
6. DG(16:0/18:1(11Z)/0:0) + Adrenoyl-CoA => Coenzyme A + TG(16:0/18:1(11Z)/22:4(7Z,10Z,13Z,16Z)); enzyme: Diacylglycerol O-acyltransferase (Dgat1)

Linked pathways
Glycolysis via Dihydroxyacetone phosphate